One subsystem of Path2Models BMID000000142741, a genome-scale metabolic model of Neisseria meningitidis serogroup B (strain M04-240196): 4 reactions and 3 genes.
The model assigns no subsystems; reactions are grouped by the KEGG pathway of their KEGG reaction, so a group may be only a fragment of its pathway. Arrows are two-way because the pipeline did not curate directions.

1. D-glyceraldehyde-3-phosphate aldose-ketose-isomerase, EC 5.3.1.1
   glycerone phosphate <-> D-glyceraldehyde 3-phosphate  (intracellular)
   Genes: NMBM04240196_1824

2. 1D-myo-Inositol 3-phosphate phosphohydrolase, EC 3.1.3.25
   H2O + 1D-myo-inositol 3-phosphate(2-) <-> myo-inositol + phosphate  (intracellular)
   Genes: NMBM04240196_0860 or NMBM04240196_1861

3. 1D-myo-Inositol 4-phosphate phosphohydrolase, EC 3.1.3.25
   H2O + 1D-myo-inositol 4-phosphate(2-) <-> myo-inositol + phosphate  (intracellular)
   Genes: NMBM04240196_0860 or NMBM04240196_1861

4. 1D-myo-Inositol 1-phosphate phosphohydrolase, EC 3.1.3.25
   H2O + 1D-myo-inositol 1-phosphate(2-) <-> myo-inositol + phosphate  (intracellular)
   Genes: NMBM04240196_0860 or NMBM04240196_1861

Genes: NMBM04240196_1824, NMBM04240196_0860, NMBM04240196_1861

Subsystem: Inositol phosphate metabolism